Alanine and aspartate metabolism in Salmonella enterica subsp enterica serovar Agona str 30 H 04
Subsystem of AGORA2 Salmonella enterica subsp enterica serovar Agona str 30 H 04, a genome-scale metabolic model of Salmonella enterica subsp enterica serovar Agona str 30 H 04, version 2.01. It holds 12 reactions and 18 genes.

- L-alanine ⇌ D-alanine in the cytosol. Alanine Racemase (EC 5.1.1.1), encoded by 1265661.3.2811.peg or 1265661.3.3194.peg. Rhea 20252; KEGG R00401; MetaNetX MNXR95693.
- 2 D-alanine + ATP → ADP + D-Alanyl-D-alanine + H+ + phosphate in the cytosol. D-alanine--D-alanine ligase (EC 6.3.2.4), no gene assigned. MetaNetX MNXR614.
- D-alanine + FAD + H2O → FADH2 + Ammonium + Pyruvate in the cytosol. D-Amino acid dehydrogenase (EC 1.4.99.1), encoded by WP_001266935.1 or SA30_RS13670. MetaNetX MNXR82105.
- N-acetyl-L-aspartate(2-) + H2O → Acetate + L-aspartate in the cytosol. N-Acetyl-L-Aspartate Amidohydrolase (EC 3.5.1.15), encoded by SA30_RS17190. MetaNetX MNXR101806.
- L-aspartate + ATP + L-citrulline → AMP + N(omega)-(L-Arginino)succinate + H+ + Diphosphate in the cytosol. Argininosuccinate Synthase (EC 6.3.4.5), encoded by 1265661.3.2096_23.peg. Rhea 10935; KEGG R01954; MetaNetX MNXR95949.
- N(omega)-(L-Arginino)succinate ⇌ L-arginine + Fumarate in the cytosol. Argininosuccinate Lyase (EC 4.3.2.1), encoded by 1265661.3.4014_26.peg or 1265661.3.4767_25.peg. Rhea 24023; KEGG R01086; MetaNetX MNXR95948.
- L-aspartate + ATP + L-glutamine + H2O → AMP + L-asparagine + L-glutamate + H+ + Diphosphate in the cytosol. Asparagine Synthase (Glutamine-Hydrolysing) (EC 6.3.5.4), encoded by 1265661.3.940_11.peg. Rhea 12231; KEGG R00578; MetaNetX MNXR96059.
- L-aspartate + ATP + Ammonium ⇌ ADP + L-asparagine + H+ + phosphate in the cytosol. L Aspartate ammonia ligase ADP forming, encoded by WP_000442833.1 or SA30_RS00305. MetaNetX MNXR93660.
- L-asparagine + H2O → L-aspartate + Ammonium in the cytosol. L-Asparagine Amidohydrolase / Cyanoamino Acid Metabolism / Nitrogen Metabolism Ec:3.5.1.1 Ec:3.5.1.38, encoded by 1265661.3.108_15.peg or 1265661.3.1897_15.peg or 1265661.3.3540_16.peg. MetaNetX MNXR81754.
- L-aspartate + ATP + Ammonium → AMP + L-asparagine + H+ + Diphosphate in the cytosol. asparagine synthetase (EC 6.3.1.1), encoded by 1265661.3.4209.peg. MetaNetX MNXR81756.
- L-aspartate → Fumarate + Ammonium in the cytosol. L-aspartase (EC 4.3.1.1), encoded by WP_000069440.1 or SA30_RS07545. Rhea 16604; KEGG R00490; MetaNetX MNXR96099.
- 2-Oxoglutarate + L-aspartate ⇌ L-glutamate + Oxaloacetate in the cytosol. Aspartate Transaminase (EC 2.6.1.1), encoded by 1265661.3.3931.peg. Rhea 21827; KEGG R00355; MetaNetX MNXR96079.

Genes: 1265661.3.2811.peg, 1265661.3.3194.peg, 1265661.3.4014_26.peg, 1265661.3.4767_25.peg, 1265661.3.2096_23.peg, 1265661.3.940_11.peg, 1265661.3.4209.peg, WP_000442833.1, SA30_RS00305, WP_000069440.1, SA30_RS07545, 1265661.3.3931.peg, WP_001266935.1, SA30_RS13670, SA30_RS17190, 1265661.3.108_15.peg, 1265661.3.1897_15.peg, 1265661.3.3540_16.peg